Pyrimidine catabolism in Helicobacter pylori R036d
Subsystem of AGORA2 Helicobacter pylori R036d, a genome-scale metabolic model of Helicobacter pylori R036d, version 2.01. It holds 7 reactions and 6 genes.
Reactions are grouped by the subsystem they have in other AGORA2 strains.

1. ATP:2-deoxy-5-hydroxymethylcytidine-5-diphosphate phosphotransferase
   2-Deoxy-5-hydroxymethylcytidine-5-diphosphate + ATP <-> 2-Deoxy-5-hydroxymethylcytidine-5-triphosphate + ADP  (cytoplasm)
   Genes: WP_000813744.1

2. Cytidine Deaminase, EC 3.5.4.5
   Cytidine + H2O + H+ -> Ammonium + Uridine  (cytoplasm)
   Genes: OUI_RS05655

3. Deoxycytidine Deaminase, EC 3.5.4.5
   Deoxycytidine + H2O + H+ -> Deoxyuridine + Ammonium  (cytoplasm)
   Genes: OUI_RS05655

4. DUTP Diphosphatase, EC 3.6.1.-, 3.6.1.23, 3.6.1.9
   dUTP + H2O -> dUMP + H+ + Diphosphate  (cytoplasm)
   Genes: WP_000694155.1 or OUI_RS07250

5. 5-Nucleotidase (dUMP), EC 3.1.3.5, 3.1.3.89
   dUMP + H2O -> Deoxyuridine + phosphate  (cytoplasm)
   Genes: OUI_RS07555

6. 5, 6-Dihydrouracil:NAD+ Oxidoreductase, EC 1.3.1.1
   5,6-dihydrouracil + NAD+ -> H+ + NADH + uracil  (cytoplasm)
   Genes: WP_000643505.1

7. 5, 6-Dihydrothymine:NAD+ Oxidoreductase, EC 1.3.1.1
   H+ + NADH + Thymine -> 5,6-dihydrothymine + NAD+  (cytoplasm)
   Genes: WP_000643505.1

Genes: WP_000813744.1, OUI_RS05655, WP_000694155.1, OUI_RS07250, OUI_RS07555, WP_000643505.1